One subsystem of AGORA2 Veillonella sp HPA0037, a genome-scale metabolic model of Veillonella sp HPA0037, version 2.01: 17 reactions and 15 genes.

reaction | equation | compartment | EC | gene rule | PMID
5-deoxyadenosine nuclosidase | 5-Deoxyadenosine + Water → 5-deoxyribose + Adenine | cytosol | - | - | -
acetylglutamate kinase | N-acetyl-L-glutamate(2-) + ATP → N-acetyl-L-gamma-glutamyl phosphate(3-) + ADP | cytosol | 2.7.2.8 | HMPREF1477_RS03670 | -
acetylornithine transaminase | N(2)-acetyl-L-ornithine + 2-Oxoglutarate ⇌ 2-acetamido-5-oxopentanoate + L-glutamate | cytosol | 2.6.1.11 | HMPREF1477_RS03665 | -
glutamate 5-kinase | ATP + L-glutamate → ADP + L-Glutamate 5-phosphate | cytosol | 2.7.2.11 | HMPREF1477_RS01060 | -
Glutamate-5-semialdehyde dehydrogenase, reversible | L-Glutamate 5-phosphate + proton + Nicotinamide adenine dinucleotide phosphate - reduced ⇌ L-Glutamate 5-semialdehyde + Nicotinamide adenine dinucleotide phosphate + hydrogenphosphate | cytosol | 1.2.1.41 | HMPREF1477_RS01065 | -
Adenosylmethionine Decarboxylase | S-Adenosyl-L-methionine + proton → S-Adenosylmethioninamine + Carbon dioxide | cytosol | 4.1.1.50 | HMPREF1477_RS04130 | -
allophanate hydrolase | Allophanate + Water + 3 proton → 2 Carbon dioxide + 2 Ammonium | cytosol | 3.5.1.54 | HMPREF1477_RS04080 and HMPREF1477_RS04075 | -
amidase | 4-Guanidinobutanamide + Water → 4-Guanidinobutanoate + Ammonium | cytosol | 3.5.1.4 | HMPREF1477_RS04390 | -
amidase | Water + 2-Phenylacetamide → Ammonium + phenylacetate | cytosol | 3.5.1.4 | HMPREF1477_RS04390 | -
amidase | Acetamide + Water → Acetate + Ammonium | cytosol | 3.5.1.4 | HMPREF1477_RS04390 | -
amidase | Acrylamide + Water → acrylate + Ammonium | cytosol | 3.5.1.4 | HMPREF1477_RS04390 | -
arginine decarboxylase | L-arginine + proton → agmatinium(2+) + Carbon dioxide | cytosol | 4.1.1.19 | HMPREF1477_RS00055 | -
L-Erythro-4-Hydroxyglutamate:2-Oxoglutarate Aminotransferase | 2-Oxoglutarate + erythro-4-hydroxy-L-glutamate(1-) → 4-hydroxy-2-oxoglutarate(2-) + L-glutamate | cytosol | 2.6.1.1 | HMPREF1477_RS02550 or HMPREF1477_RS05900 or HMPREF1477_RS06860 | -
5-Methylthioadenosine Phosphorylase | 5-Methylthioadenosine + hydrogenphosphate → 5-Methylthio-5-deoxy-D-ribose 1-phosphate + Adenine | cytosol | 2.4.2.28 | HMPREF1477_RS01745 | -
5-Methylthioribose-1-Phosphate Isomerase | 5-Methylthio-5-deoxy-D-ribose 1-phosphate ⇌ 5-Methylthio-5-deoxy-D-ribulose 1-phosphate | cytosol | 5.3.1.23 | HMPREF1477_RS01740 | -
L-ProlineNADP+ 5-oxidoreductase | Nicotinamide adenine dinucleotide phosphate + L-proline ⇌ 1-Pyrroline-5-carboxylate + 2 proton + Nicotinamide adenine dinucleotide phosphate - reduced | cytosol | 1.5.1.2 | HMPREF1477_RS08470 | -
L-ProlineNAD+ 5-Oxidoreductase | Nicotinamide adenine dinucleotide + L-proline → 1-Pyrroline-5-carboxylate + 2 proton + Nicotinamide adenine dinucleotide - reduced | cytosol | 1.5.1.2, 1.5.99.8 | HMPREF1477_RS08470 | -

Genes: HMPREF1477_RS03670, HMPREF1477_RS03665, HMPREF1477_RS04130, HMPREF1477_RS04080, HMPREF1477_RS04075, HMPREF1477_RS04390, HMPREF1477_RS00055, HMPREF1477_RS02550, HMPREF1477_RS05900, HMPREF1477_RS06860, HMPREF1477_RS01065, HMPREF1477_RS01060, HMPREF1477_RS01745, HMPREF1477_RS01740, HMPREF1477_RS08470

Subsystem: Arginine and proline metabolism